Ectocarpus_Saccharina_orthofinder (natJimenez/eukaryo_methods): mRNA capping I
Organism: an organism or community that the file does not name
3 reactions and 2 genes.

reaction | equation | compartment | EC | gene rule | PMID
polynucleotide 5'-phosphatase | H2O + a 5'-triphospho-purine-[mRNA] → phosphate + H+ + a 5'-diphospho-purine-[mRNA] | cytosol | - | CBJ31334.1 | -
mRNA guanylyltransferase | a 5'-diphospho-purine-[mRNA] + GTP + 2 H+ → a 5'-(5'-triphosphoguanosine)-purine-[mRNA] + diphosphate | cytosol | - | CBJ31334.1 | -
guanine-N7 methyltransferase | S-adenosyl-L-methionine + a 5'-(5'-triphosphoguanosine)-purine-[mRNA] → S-adenosyl-L-homocysteine + a 5'-(N7-methyl 5'-triphosphoguanosine)-(purine-ribonucleotide)-[mRNA] + H+ | cytosol | - | CBJ30058.1 | -

Genes: CBJ30058.1, CBJ31334.1